erythritol biosynthesis II in Nostoc punctiforme
Subsystem of Nostoc-punctiforme (paromita98/RECONSTRUCTION-OF-GENOME-SCALE-METABOLIC-MODEL), a genome-scale metabolic model of Nostoc punctiforme. It holds 4 reactions and 2 genes.

reaction | equation | compartment | EC | gene rule | PMID
Ethanol:NADP+ oxidoreductase | NADP + Ethanol <-> H+ + NADPH + Acetaldehyde | cytosol | 1.1.1.2 | NC_010628_1_686437_685427 | -
Glycerol:NADP+ oxidoreductase | NADP + Glycerol <-> H+ + NADPH + D-Glyceraldehyde | cytosol | 1.1.1.2 | NC_010628_1_2990710_2989949 or NC_010628_1_686437_685427 | -
indole-3-ethanol:NADP+ oxidoreductase | NADP + Tryptophol <-> H+ + NADPH + Indoleacetaldehyde | cytosol | 1.1.1.2 | NC_010628_1_686437_685427 | -
6-Hydroxyhexanoate:NADP+ oxidoreductase | NADP + 6-Hydroxyhexanoate <-> H+ + NADPH + 6-Oxohexanoate | cytosol | 1.1.1.2 | NC_010628_1_686437_685427 | -

Genes: NC_010628_1_686437_685427, NC_010628_1_2990710_2989949